One subsystem of RPMI_8226 (SysBioChalmers/EnzymeConstrained_humanModels), a genome-scale metabolic model of Homo sapiens: 48 reactions and 13 genes.

- H2O + palmitoyl-CoA → CoA + H+ + palmitate in the peroxisome. HMR_0709 (EC 3.1.2.2, 3.1.2.22), encoded by ACOT7 or PPT1 or PPT2 or EGFL8. PMID 10092594, 6151837.
- dodecanoyl-[ACP] + H2O → [ACP] + H+ + lauric acid in the cytosol. HMR_2172 (EC 3.1.2.14, 3.1.2.21), encoded by FASN.
- [ACP] + acetyl-CoA → acetyl-[ACP] + CoA in the cytosol. HMR_2150 (EC 2.3.1.85), encoded by FASN. PMID 11750882, 4452359, 6137188, 7567999, 7834997, 8962082.
- [ACP] + malonyl-CoA → CoA + malonyl-[ACP] in the cytosol. HMR_2151 (EC 2.3.1.85, 2.3.1.39), encoded by MCAT or FASN. PMID 11750882, 12882974, 4452359, 6137188, 7567999, 7834997, 8962082.
- H+ + hexadecanoyl-[ACP] + malonyl-[ACP] → [ACP] + CO2 + 3-Oxostearoyl-ACP in the cytosol. 3-Oxoacyl-Acp Synthase, Mitochondrial Polyunsaturated Fatty Acid Biosynthesis (EC 2.3.1.85), encoded by OXSM. PMID 11750882, 4452359, 6137188, 7567999, 7834997, 8962082.
- H+ + NADPH + 3-Oxostearoyl-ACP → NADP+ + 3-Hydroxystearoyl-ACP in the cytosol. Fatty Acid Synthase Polyunsaturated Fatty Acid Biosynthesis (EC 2.3.1.85), encoded by FASN. PMID 11750882, 4452359, 6137188, 7567999, 7834997, 8962082.
- 3-Hydroxystearoyl-ACP → H2O + (2E)-Octadecenoyl-ACP in the cytosol. Fatty Acid Synthase Polyunsaturated Fatty Acid Biosynthesis (EC 2.3.1.85), encoded by FASN. PMID 7567999.
- H+ + NADPH + (2E)-Octadecenoyl-ACP → NADP+ + Stearoyl-ACP in the cytosol. Fatty Acid Synthase Polyunsaturated Fatty Acid Biosynthesis (EC 2.3.1.85), encoded by FASN. PMID 7567999.
- H2O + tetradecanoyl-[ACP] → [ACP] + H+ + myristic acid in the cytosol. HMR_2177 (EC 3.1.2.14, 2.3.1.85), encoded by FASN.
- H2O + hexadecanoyl-[ACP] → [ACP] + H+ + palmitate in the cytosol. HMR_2182 (EC 3.1.2.14, 2.3.1.85), encoded by FASN. PMID 7567999.
- H2O + tridecanoyl-[ACP] → [ACP] + H+ + tridecylic acid in the cytosol. HMR_2248 (EC 3.1.2.14, 2.3.1.85), encoded by FASN.
- H2O + pentadecanoyl-[ACP] → [ACP] + H+ + pentadecylic acid in the cytosol. HMR_2253 (EC 3.1.2.14, 2.3.1.85), encoded by FASN.
- H2O + heptadecanoyl-[ACP] → [ACP] + H+ + margaric acid in the cytosol. HMR_2258 (EC 3.1.2.14, 2.3.1.85), encoded by FASN.
- H+ + NADH + O2 + palmitoyl-CoA → 2 H2O + NAD+ + palmitoleoyl-CoA in the cytosol. Palmitoyl Coenzyme A Desaturase (N-C16:0CoA -> N-C16:1CoA) (EC 1.14.19.1), encoded by SCD. PMID 14967823.
- H+ + malonyl-CoA + palmitoleoyl-CoA → CO2 + CoA + 3-Oxo-Cis-9-Octadecenoyl Coenzyme A in the cytosol. RE3241 (EC 2.3.1.16), encoded by ELOVL5 or ELOVL6. PMID 10970790.
- H+ + linolenoyl-CoA + NADH + O2 → (6Z,9Z,12Z,15Z)-octadecatetraenoyl-CoA + 2 H2O + NAD+ in the cytosol. Fatty Acyl Coenzyme A Desaturase (N-C18:2CoA -> N-C18:3CoA) (EC 1.14.19.1), encoded by FADS2.
- (6Z,9Z,12Z,15Z)-octadecatetraenoyl-CoA + 5 H+ + malonyl-CoA + 4 NADPH + O2 → (8Z,11Z,14Z,17Z)-eicosatetraenoyl-CoA + CO2 + CoA + 3 H2O + 4 NADP+ in the cytosol. Fatty-Acyl Coenzyme A Elongation (N-C20:4CoA) (EC 2.3.1.86), encoded by ELOVL5 or ELOVL6. PMID 11138005, 15189125.
- (8Z,11Z,14Z,17Z)-eicosatetraenoyl-CoA + H+ + NADH + O2 → (5Z,8Z,11Z,14Z,17Z)-eicosapentaenoyl-CoA + 2 H2O + NAD+ in the cytosol. Fatty Acyl Coenzyme A Desaturase (N-C20:4CoA -> N-C20:5CoA) (EC 1.14.19.1), encoded by FADS1.
- (5Z,8Z,11Z,14Z,17Z)-eicosapentaenoyl-CoA + 5 H+ + malonyl-CoA + 4 NADPH + O2 → (7Z,10Z,13Z,16Z,19Z)-docosapentaenoyl-CoA + CO2 + CoA + 3 H2O + 4 NADP+ in the cytosol. Fatty-Acyl Coenzyme A Elongation (N-C20:5CoA) (EC 2.3.1.86), encoded by ELOVL5 or ELOVL6. PMID 11138005, 15189125.
- H+ + NADH + O2 + stearoyl-CoA → 2 H2O + NAD+ + oleoyl-CoA in the cytosol. Stearoyl Coenzyme A Desaturase (N-C18:0CoA -> N-C18:1CoA) (EC 1.14.19.1), encoded by SCD. PMID 14967823.
- H+ + NADH + O2 + oleoyl-CoA → (6Z,9Z)-octadecadienoyl-CoA + 2 H2O + NAD+ in the cytosol. Fatty Acyl Coenzyme A Desaturase (N-C18:1CoA -> N-C18:2CoA) (EC 1.14.99.25), encoded by FADS2.
- H+ + NADH + O2 + stearoyl-CoA → 2 H2O + NAD+ + 11-Octadecenoyl Coenzyme A in the cytosol. Stearoyl Coenzyme A Desaturase (N-C18:0CoA -> N-C18:1CoA) (EC 1.14.19.1), encoded by SCD. PMID 14967823.
- H+ + NADH + O2 + 11-Octadecenoyl Coenzyme A → (6Z,9Z)-octadecadienoyl-CoA + 2 H2O + NAD+ in the cytosol. Fatty Acyl Coenzyme A Desaturase (N-C18:1CoA -> N-C18:2CoA) (EC 1.14.19.1), encoded by FADS2.
- H+ + NADH + O2 + stearoyl-CoA → (2E)-octadecenoyl-CoA + 2 H2O + NAD+ in the cytosol. Stearoyl Coenzyme A Desaturase (N-C18:0CoA -> N-C18:1CoA) (EC 1.14.19.1), encoded by SCD. PMID 14967823.
- (2E)-octadecenoyl-CoA + H+ + NADH + O2 → (6Z,9Z)-octadecadienoyl-CoA + 2 H2O + NAD+ in the cytosol. Fatty Acyl Coenzyme A Desaturase (N-C18:1CoA -> N-C18:2CoA) (EC 1.14.99.25), encoded by FADS2.
- H+ + linoleoyl-CoA + NADH + O2 → gamma-linolenoyl-CoA + 2 H2O + NAD+ in the cytosol. Fatty Acyl Coenzyme A Desaturase (N-C18:2CoA -> N-C18:3CoA) (EC 1.14.99.25), encoded by FADS2 or FADS1.
- gamma-linolenoyl-CoA + 5 H+ + malonyl-CoA + 4 NADPH + O2 → CO2 + CoA + dihomo-gamma-linolenoyl-CoA + 3 H2O + 4 NADP+ in the cytosol. Fatty-Acyl Coenzyme A Elongation (N-C18:3CoA) (EC 2.3.1.86), encoded by ELOVL5 or ELOVL6. PMID 11138005, 15189125.
- dihomo-gamma-linolenoyl-CoA + H+ + NADH + O2 → arachidonyl-CoA + 2 H2O + NAD+ in the cytosol. Fatty Acyl Coenzyme A Desaturase (N-C20:3CoA -> N-C20:4CoA) (EC 1.14.19.1), encoded by FADS1.
- arachidonyl-CoA + 5 H+ + malonyl-CoA + 4 NADPH + O2 → (7Z,10Z,13Z,16Z)-docosatetraenoyl-CoA + CO2 + CoA + 3 H2O + 4 NADP+ in the cytosol. Fatty-Acyl Coenzyme A Elongation (N-C20:4CoA) (EC 2.3.1.86), encoded by ELOVL5 or ELOVL6. PMID 11138005, 15189125.
- acetyl-CoA + 9 H+ + 3 malonyl-CoA + 6 NADPH → 3 CO2 + 3 CoA + 3 H2O + 6 NADP+ + octanoyl-CoA in the cytosol. Fatty Acyl Coenzyme A Synthase (N-C8:0CoA), Lumped Reaction (EC 2.3.1.86), encoded by FASN. PMID 11756679, 15507492, 2669958.
- HMA + NADP+ → 3-oxotetradecanoyl-[ACP] + H+ + NADPH in the cytosol. (3R)-3-Hydroxytetradecanoyl-[Acyl-Carrier-Protein]:NADP+ Oxidoreductase Fatty Acid Biosynthesis (EC 2.3.1.85), encoded by FASN. PMID 11750882, 4452359, 6137188, 7567999, 7834997, 8962082.
- H+ + malonyl-CoA + palmitoleoyl-CoA → CO2 + CoA + 3-Oxo-Cis-9-Octadecenoyl Coenzyme A in the endoplasmic reticulum. RE3241 (EC 2.3.1.16), encoded by ELOVL5 or ELOVL1 or ELOVL6. PMID 10970790.
- H+ + NADPH + 3-Oxo-Cis-9-Octadecenoyl Coenzyme A ⇌ NADP+ + 3(S)-Hydroxy-Cis-9-Octadecenoyl Coenzyme A in the endoplasmic reticulum. RE3242 (EC 4.2.1.17), encoded by ELOVL1. PMID 10970790.
- 3(S)-Hydroxy-Cis-9-Octadecenoyl Coenzyme A ⇌ H2O + Trans,Cis-2,9-Octadecadienoyl Coenzyme A in the endoplasmic reticulum. RE3243 (EC 4.2.1.17), encoded by ELOVL1. PMID 10970790, 11567032, 2114179.
- H+ + NADPH + Trans,Cis-2,9-Octadecadienoyl Coenzyme A ⇌ NADP+ + oleoyl-CoA in the endoplasmic reticulum. RE3244, encoded by ELOVL1. PMID 10970790.
- H+ + malonyl-CoA + oleoyl-CoA → CO2 + CoA + 3-oxo-11-cis-eicosenoyl-CoA in the endoplasmic reticulum. RE3224, encoded by ELOVL5 or ELOVL1 or ELOVL6. PMID 10970790.
- H+ + NADPH + 3-oxo-11-cis-eicosenoyl-CoA ⇌ NADP+ + 3(S)-hydroxy-11-cis-eicosenoyl-CoA in the endoplasmic reticulum. RE3227, encoded by ELOVL1. PMID 10970790.
- 3(S)-hydroxy-11-cis-eicosenoyl-CoA ⇌ H2O + trans,cis-2,11-eicosadienoyl-CoA in the endoplasmic reticulum. RE3228, encoded by ELOVL1. PMID 10970790.
- H+ + NADPH + trans,cis-2,11-eicosadienoyl-CoA ⇌ (11Z)-eicosenoyl-CoA + NADP+ in the endoplasmic reticulum. RE3229, encoded by ELOVL1. PMID 10970790.
- (11Z)-eicosenoyl-CoA + H+ + malonyl-CoA → CO2 + CoA + 3-oxo-13cis-docosenoyl-CoA in the endoplasmic reticulum. RE3225, encoded by ELOVL5 or ELOVL1 or ELOVL6. PMID 10970790.
- H+ + NADPH + 3-oxo-13cis-docosenoyl-CoA ⇌ NADP+ + 3(S)-hydroxy-13-cis-docosenoyl-CoA in the endoplasmic reticulum. RE3230, encoded by ELOVL1. PMID 10970790.
- 3(S)-hydroxy-13-cis-docosenoyl-CoA ⇌ H2O + trans,cis-2,13-docosadienoyl-CoA in the endoplasmic reticulum. RE3231, encoded by ELOVL1. PMID 10970790.
- H+ + NADPH + trans,cis-2,13-docosadienoyl-CoA ⇌ (13Z)-docosenoyl-CoA + NADP+ in the endoplasmic reticulum. RE3232, encoded by ELOVL1. PMID 10970790.
- (13Z)-docosenoyl-CoA + H+ + malonyl-CoA → CO2 + CoA + 3-oxo-cis-15-tetracosaenoyl-CoA in the endoplasmic reticulum. RE3226, encoded by ELOVL5 or ELOVL1 or ELOVL6. PMID 10970790.
- H+ + NADPH + 3-oxo-cis-15-tetracosaenoyl-CoA ⇌ NADP+ + 3(S)-hydroxy-cis-15-tetracosaenoyl-CoA in the endoplasmic reticulum. RE3234 (EC 1.1.1.35), encoded by ELOVL1. PMID 10970790.
- 3(S)-hydroxy-cis-15-tetracosaenoyl-CoA ⇌ H2O + trans,cis-2,15-tetracosadienoyl-CoA in the endoplasmic reticulum. RE3235 (EC 1.1.1.35), encoded by ELOVL1. PMID 10970790.
- H+ + NADPH + trans,cis-2,15-tetracosadienoyl-CoA ⇌ (15Z)-tetracosenoyl-CoA + NADP+ in the endoplasmic reticulum. RE3236, encoded by ELOVL1. PMID 10970790.
- H+ + myristoyl-CoA + NADH + O2 → 2 H2O + NAD+ + Tetradecenoyl Coenzyme A (N-C14:1) in the cytosol. Desaturation of Myristic Acid to 9-Tetradecenoic Acid (EC 1.14.19.1), encoded by FADS2.

Genes: ACOT7, PPT1, PPT2, EGFL8, FASN, MCAT, SCD, FADS2, FADS1, ELOVL5, ELOVL6, OXSM, ELOVL1

Subsystem: Fatty acid biosynthesis